685782.3 (emmamglass/ProbioticsAndWomensHealth): Xylene degradation
Organism: Bartonella rochalimae ATCC BAA-1498
4 reactions and 1 gene.
The model file names no subsystems; reactions are grouped by the subsystem or pathway that their identifiers have in BiGG, VMH, KEGG or MetaCyc, so a group may be only a fragment of its pathway.
Identifiers like hoh:Hoch_5279 are KEGG genes, often of other species, which seem to stand in for this genome's matching genes.

reaction | equation | compartment | EC | gene rule | PMID
rxn03603_c: rxn03603 | Toluate + NADPH + O2 + H+ → 4-Methylcyclohexa-3,5-diene-1,2-cis-diol-1-carboxylic acid + NADP | cytosol | 1.14.12.- | hoh:Hoch_5279 | -
rxn03728_c: rxn03728 | o-Toluate + NADH + O2 + H+ → 1,2-Dihydroxy-6-methylcyclohexa-3,5-dienecarboxylate + NAD | cytosol | 1.14.12.- | hoh:Hoch_5279 | -
rxn03602_c: benzoate 1,2-dioxygenase | NADH + O2 + H+ + Toluate → 4-Methylcyclohexa-3,5-diene-1,2-cis-diol-1-carboxylic acid + NAD | cytosol | 1.14.12.- | hoh:Hoch_5279 | -
rxn03936_c: benzoate 1,2-dioxygenase | m-toluate + NADH + O2 + H+ → 1,2-Dihydroxy-3-methylcyclohexa-3,5-dienecarboxylate + NAD | cytosol | 1.14.12.- | hoh:Hoch_5279 | -